Purine and Pyrimidine Biosynthesis in an organism or community that the file does not name
Subsystem of Ecoli_WT_Glc_fromJson (lasillje/MSC-Thermo), a genome-scale metabolic model of an organism or community that the file does not name. It holds 23 reactions.
The model file names no subsystems; reactions are grouped by the subsystem or pathway that their identifiers have in BiGG, VMH, KEGG or MetaCyc, so a group may be only a fragment of its pathway.

1. Adenylosuccinate lyase (ADSL2r), EC 4.3.2.2
   (S)-2-[5-Amino-1-(5-phospho-D-ribosyl)imidazole-4-carboxamido]succinate <-> 5-Amino-1-(5-Phospho-D-ribosyl)imidazole-4-carboxamide + Fumarate  (cytosol)

2. Phosphoribosylaminoimidazolecarboxamide formyltransferase (AICART), EC 2.1.2.3
   10-Formyltetrahydrofolate + 5-Amino-1-(5-Phospho-D-ribosyl)imidazole-4-carboxamide + H+ <-> 5-Formamido-1-(5-phospho-D-ribosyl)imidazole-4-carboxamide + 5,6,7,8-Tetrahydrofolate  (cytosol)

3. IMP cyclohydrolase (IMPC), EC 2.1.2.3, 3.5.4.10
   H2O + IMP C10H11N4O8P <-> 5-Formamido-1-(5-phospho-D-ribosyl)imidazole-4-carboxamide  (cytosol)

4. Phosphoribosylglycinamide formyltransferase (GARFT), EC 2.1.2.2
   10-Formyltetrahydrofolate + N1-(5-Phospho-D-ribosyl)glycinamide <-> N2-Formyl-N1-(5-phospho-D-ribosyl)glycinamide + 5,6,7,8-Tetrahydrofolate + 0.860247 H+  (cytosol)

5. GAR transformylase-T (GART), EC 2.1.2, 2.1.2.-
   ATP C10H12N5O13P3 + Formate + N1-(5-Phospho-D-ribosyl)glycinamide <-> ADP C10H12N5O10P2 + N2-Formyl-N1-(5-phospho-D-ribosyl)glycinamide + Phosphate + 0.860247 H+  (cytosol)

6. Phosphoribosylformylglycinamidine synthase (PRFGS), EC 6.3.5.3
   ATP C10H12N5O13P3 + N2-Formyl-N1-(5-phospho-D-ribosyl)glycinamide + gln-L + H2O <-> ADP C10H12N5O10P2 + 2-(Formamido)-N1-(5-phospho-D-ribosyl)acetamidine + glu-L + Phosphate + H+  (cytosol)

7. Phosphoribosylaminoimidazole synthase (PRAIS), EC 6.3.3.1
   ATP C10H12N5O13P3 + 2-(Formamido)-N1-(5-phospho-D-ribosyl)acetamidine <-> ADP C10H12N5O10P2 + 5-amino-1-(5-phospho-D-ribosyl)imidazole + Phosphate + 1.78645 H+  (cytosol)

8. Phosphoribosylaminoimidazole carboxylase (AIRC2), EC 6.3.4.18
   5-amino-1-(5-phospho-D-ribosyl)imidazole + ATP C10H12N5O13P3 + co2tot <-> 5-phosphoribosyl-5-carboxyaminoimidazole + ADP C10H12N5O10P2 + Phosphate + 1.21355 H+  (cytosol)

9. Phosphoribosylaminoimidazole carboxylase (mutase rxn) (AIRC3), EC 5.4.99.18
   5-amino-1-(5-phospho-D-ribosyl)imidazole-4-carboxylate <-> 5-phosphoribosyl-5-carboxyaminoimidazole  (cytosol)

10. CTP synthase (glutamine) (CTPS2), EC 6.3.4.2
   ATP C10H12N5O13P3 + gln-L + H2O + UTP C9H11N2O15P3 <-> ADP C10H12N5O10P2 + CTP C9H12N3O14P3 + glu-L + Phosphate + H+  (cytosol)

11. Glutamine phosphoribosyldiphosphate amidotransferase (GLUPRT), EC 2.4.2.14
   gln-L + H2O + 5-Phospho-alpha-D-ribose 1-diphosphate <-> glu-L + Diphosphate + 5-Phospho-beta-D-ribosylamine + 1.64467 H+  (cytosol)

12. GMP synthase (GMPS2), EC 6.3.5.2
   ATP C10H12N5O13P3 + gln-L + H2O + Xanthosine 5'-phosphate <-> AMP C10H12N5O7P + glu-L + GMP C10H12N5O8P + Diphosphate + 2.88946 H+  (cytosol)

13. GMP reductase (GMPR), EC 1.7.1.7
   GMP C10H12N5O8P + NADPH + 1.89206 H+ <-> IMP C10H11N4O8P + NADP+ + Ammonia  (cytosol)

14. Adenylosuccinate synthase (ADSS), EC 6.3.4.4
   asp-L + GTP C10H12N5O14P3 + IMP C10H11N4O8P <-> N6-(1,2-Dicarboxyethyl)-AMP + GDP C10H12N5O11P2 + Phosphate + 2 H+  (cytosol)

15. Adenylsuccinate lyase (ADSL1r), EC 4.3.2.2
   N6-(1,2-Dicarboxyethyl)-AMP <-> AMP C10H12N5O7P + Fumarate  (cytosol)

16. IMP dehydrogenase (IMPD), EC 1.1.1.205
   H2O + IMP C10H11N4O8P + NAD+ <-> NADH + Xanthosine 5'-phosphate + H+  (cytosol)

17. Phosphoribosylglycinamide synthase (PRAGSr), EC 6.3.4.13
   ATP C10H12N5O13P3 + Glycine + 5-Phospho-beta-D-ribosylamine <-> ADP C10H12N5O10P2 + N1-(5-Phospho-D-ribosyl)glycinamide + Phosphate + 0.384541 H+  (cytosol)

18. Aspartate carbamoyltransferase (ASPCT), EC 2.1.3.2
   asp-L + Carbamoyl phosphate <-> N-Carbamoyl-L-aspartate + Phosphate  (cytosol)

19. Dihydroorotase (DHORTS), EC 3.5.2.3
   (S)-Dihydroorotate + H2O <-> N-Carbamoyl-L-aspartate + H+  (cytosol)

20. Dihydoorotic acid dehydrogenase (quinone8) (DHORD2)
   (S)-Dihydroorotate + Ubiquinone-8 <-> Orotate C5H3N2O4 + Ubiquinol-8  (cytosol)

21. Dihydroorotic acid (menaquinone-8) (DHORD5)
   (S)-Dihydroorotate + Menaquinone 8 <-> Menaquinol 8 + Orotate C5H3N2O4  (cytosol)

22. Orotate phosphoribosyltransferase (ORPT), EC 2.4.2.10
   Orotidine 5'-phosphate + Diphosphate + 1.88946 H+ <-> Orotate C5H3N2O4 + 5-Phospho-alpha-D-ribose 1-diphosphate  (cytosol)

23. Orotidine-5'-phosphate decarboxylase (OMPDC), EC 4.1.1.23
   Orotidine 5'-phosphate + H2O <-> co2tot + UMP C9H11N2O9P  (cytosol)